AGORA2 Escherichia coli DEC3A: genome-scale metabolic model of Escherichia coli DEC3A (version 2.01)
AGORA2 reconstructs the metabolism of human-associated microbes: drafts from KBase/ModelSEED refined with the DEMETER pipeline (Heinken et al. 2023, PMID 36658342).

The model has 3580 reactions, 3131 metabolites and 1376 genes. Metabolites by compartment: cytosol 2021, extracellular space 555, periplasm 555.

Subsystems (reactions, genes):
- Transport, periplasmatic: 1140, 0
- Exchange/demand reaction: 575, 120
- Glycerophospholipid metabolism: 205, 75
- Drug metabolism: 184, 4
- Fatty acid synthesis: 132, 13
- Nucleotide interconversion: 85, 72
- Arginine and proline metabolism: 45, 71
- Cell wall biosynthesis: 39, 37
- Glycolysis/gluconeogenesis: 38, 63
- Reactions with no subsystem: 38, 20
- Pyruvate metabolism: 35, 68
- Xenobiotics metabolism: 35, 38
- Valine, leucine, and isoleucine metabolism: 33, 38
- Phenylalanine metabolism: 33, 37
- Fructose and mannose metabolism: 33, 57
- Methionine and cysteine metabolism: 30, 41
- Lipopolysaccharide biosynthesis: 30, 33
- Folate metabolism: 29, 30
- Ubiquinone and other terpenoid-quinone biosynthesis: 28, 18
- Pentose phosphate pathway: 27, 36
- Pentose and glucuronate interconversions: 27, 43
- Starch and sucrose metabolism: 27, 28
- Citric acid cycle: 24, 36
- Flavonoid, isoflavonoid, and polyphenol metabolism: 24, 21
- Pyrimidine synthesis: 23, 22
- Lysine metabolism: 21, 23
- Fatty acid oxidation: 21, 23
- Vitamin B12 metabolism: 21, 16
- Glycine, serine, alanine, and threonine metabolism: 21, 32
- NAD metabolism: 20, 26
- Terpenoid backbone biosynthesis: 20, 17
- Biotin metabolism: 19, 13
- Propanoate metabolism: 18, 32
- Tryptophan metabolism: 18, 26
- Aminosugar metabolism: 18, 29
- Peptide metabolism: 18, 11
- Miscellaneous: 17, 31
- Histidine metabolism: 17, 21
- Pyrimidine catabolism: 16, 18
- Glyoxylate and dicarboxylate metabolism: 16, 37
- Purine catabolism: 16, 21
- Vitamin B6 metabolism: 15, 22
- Vitamin B2 metabolism: 15, 20
- Thiamine metabolism: 15, 23
- Galactose metabolism: 15, 20
- Alanine and aspartate metabolism: 14, 19
- CoA synthesis: 13, 12
- Purine synthesis: 13, 13
- Sphingolipid metabolism: 13, 8
- Glutathione metabolism: 12, 23
- Glutamate metabolism: 12, 20
- Sulfur metabolism: 12, 21
- Inositol phosphate metabolism: 11, 10
- Tyrosine metabolism: 9, 15
- Urea cycle: 9, 18
- Heme synthesis: 9, 11
- Ascorbate and aldarate metabolism: 8, 12
- Butanoate metabolism: 8, 7
- Beta-alanine metabolism: 8, 18
- N-glycan degradation: 8, 9
- Nitrogen metabolism: 7, 6
- Bile acid metabolism: 6, 2
- Plant polysaccharide degradation: 6, 5
- Nucleotide sugar metabolism: 6, 10
- Others: 6, 8
- Methane metabolism: 5, 6
- Cholesterol metabolism: 5, 6
- O-glycan degradation: 5, 3
- Naphthalene degradation: 5, 3
- Unassigned: 5, 9
- Aminobenzoate degradation: 4, 5
- Nucleotide salvage pathway: 4, 6
- Phenylpropanoid biosynthesis: 4, 2
- Squalene and cholesterol synthesis: 4, 7
- Geraniol degradation: 4, 8
- Vitamin A metabolism: 4, 9
- Fluorobenzoate degradation: 3, 1
- Benzoate degradation: 3, 2
- Tetrahydrobiopterin metabolism: 3, 2
- Primary amine metabolism: 3, 4
- Fatty acid biosynthesis: 3, 2
- Taurine and hypotaurine metabolism: 3, 6
- ROS detoxification: 3, 11
- Polycyclic aromatic hydrocarbon degradation: 2, 1
- Zeatin biosynthesis: 2, 2
- Toluene degradation: 2, 3
- Atrazine degradation: 2, 2
- Oxidative phosphorylation: 2, 3
- Steroid metabolism: 2, 4
- Biosynthesis of siderophore group nonribosomal peptides: 2, 3
- Polyketide sugar unit biosynthesis: 2, 2
- Diterpenoid biosynthesis: 2, 1
- tRNA Charging: 2, 3
- Bile acid synthesis: 2, 7
- Histone phosphorylation: 2, 5
- Limonene and pinene degradation: 2, 2
- CoA catabolism: 2, 3
- Isoquinoline alkaloid biosynthesis: 2, 3
- Selenoamino acid metabolism: 2, 4
- Carbon fixation pathways in prokaryotes: 1, 4
- Glycine, serine and threonine metabolism: 1, 1
- Transport, extracellular: 1, 0
- C5-branched dibasic acid metabolism: 1, 2
- Nicotine degradation: 1, 1
- Heparan sulfate degradation: 1, 1
- Glycosphingolipid metabolism: 1, 2
- Arachidonic acid metabolism: 1, 2
- D-Arginine and D-ornithine metabolism: 1, 2
- Cyanoamino acid metabolism: 1, 2
- Lipoate metabolism: 1, 1
- Carbon fixation in photosynthetic organisms: 1, 1